A KEGG organism pathway
Organism: Amycolatopsis mediterranei U32 (Prokaryotes > Bacteria > Actinomycetota > Amycolatopsis)
Derived from the reference map by orthology, which does not show that the pathway is active here.

[Reaction sequence 1]
(1) Phosphatidylethanolamine => Phosphatidyl-N-methylethanolamine. S-Adenosyl-L-methionine + Phosphatidylethanolamine <=> S-Adenosyl-L-homocysteine + Phosphatidyl-N-methylethanolamine (R02056, EC 2.1.1.17). Catalysed by phosphatidylethanolamine/phosphatidyl-N-methylethanolamine N-methyltransferase: AMED_8223.
(2) Phosphatidyl-N-methylethanolamine => Phosphatidyl-N-dimethylethanolamine. S-Adenosyl-L-methionine + Phosphatidyl-N-methylethanolamine <=> S-Adenosyl-L-homocysteine + Phosphatidyl-N-dimethylethanolamine (R03424, EC 2.1.1.71). Catalysed by phosphatidylethanolamine/phosphatidyl-N-methylethanolamine N-methyltransferase: AMED_8223.
(3) Phosphatidyl-N-dimethylethanolamine => Phosphatidylcholine. S-Adenosyl-L-methionine + Phosphatidyl-N-dimethylethanolamine <=> S-Adenosyl-L-homocysteine + Phosphatidylcholine (R01320, EC 2.1.1.71). Catalysed by phosphatidylethanolamine/phosphatidyl-N-methylethanolamine N-methyltransferase: AMED_8223.

[Reaction sequence 2]
(1) Phosphatidate => CDP-diacylglycerol. CTP + Phosphatidate <=> Diphosphate + CDP-diacylglycerol (R01799, EC 2.7.7.41). Catalysed by phosphatidate cytidylyltransferase: cdsA (AMED_1977).
(2) CDP-diacylglycerol => Phosphatidylserine. CDP-diacylglycerol + L-Serine <=> CMP + Phosphatidylserine (R01800, EC 2.7.8.8). Catalysed by CDP-diacylglycerol---serine O-phosphatidyltransferase: pssA (AMED_8564).
(3) Phosphatidylserine => Phosphatidylethanolamine. Phosphatidylserine <=> Phosphatidylethanolamine + CO2 (R02055, EC 4.1.1.65). Catalysed by phosphatidylserine decarboxylase: psd (AMED_8563).

[Further reactions]
  1,2-Diacyl-sn-glycerol => Phosphatidate. ATP + 1,2-Diacyl-sn-glycerol <=> ADP + Phosphatidate (R02240, EC 2.7.1.107). Catalysed by diacylglycerol kinase (ATP): AMED_4880.
  Phosphatidylcholine => Choline phosphate + 1,2-Diacyl-sn-glycerol. Phosphatidylcholine + H2O <=> 1,2-Diacyl-sn-glycerol + Choline phosphate (R01312, EC 3.1.4.3). Catalysed by phospholipase C: plcC (AMED_7590), plcC (AMED_3228), plcC (AMED_8964).
  sn-Glycero-3-phosphocholine => sn-Glycerol 3-phosphate + Choline. sn-Glycero-3-phosphocholine + H2O <=> Choline + sn-Glycerol 3-phosphate (R01030, EC 3.1.4.46). Catalysed by glycerophosphoryl diester phosphodiesterase: glpQ (AMED_4724), glpQ (AMED_9087).
  sn-Glycerol 3-phosphate <=> Glycerone phosphate. sn-Glycerol 3-phosphate + NAD+ <=> Glycerone phosphate + NADH + H+ (R00842, EC 1.1.1.94). Catalysed by glycerol-3-phosphate dehydrogenase (NAD(P)+): gpsA (AMED_1731).
  1-Acyl-sn-glycerol 3-phosphate => Phosphatidate. Phosphatidate + CoA <=> 1-Acyl-sn-glycerol 3-phosphate + Acyl-CoA (R02241, EC 2.3.1.51). Catalysed by 1-acyl-sn-glycerol-3-phosphate acyltransferase: plsC (AMED_5998), plsC (AMED_2457), plsC (AMED_1049).
  sn-Glycerol 3-phosphate <=> Glycerone phosphate. sn-Glycerol 3-phosphate + NADP+ <=> Glycerone phosphate + NADPH + H+ (R00844, EC 1.1.1.94). Catalysed by glycerol-3-phosphate dehydrogenase (NAD(P)+): gpsA.
  sn-Glycerol 3-phosphate <=> Glycerone phosphate. sn-Glycerol 3-phosphate + FAD <=> Glycerone phosphate + FADH2 (R00848, EC 1.1.5.3). Catalysed by glycerol-3-phosphate dehydrogenase: glpA (AMED_8419), glpA (AMED_4415), glpA (AMED_0927).
  Phosphatidylethanolamine => Ethanolamine phosphate + 1,2-Diacyl-sn-glycerol. Phosphatidylethanolamine + H2O <=> 1,2-Diacyl-sn-glycerol + Ethanolamine phosphate (R02052, EC 3.1.4.3). Catalysed by phospholipase C: plcC.
  sn-Glycero-3-phosphoethanolamine => Ethanolamine + sn-Glycerol 3-phosphate. sn-Glycero-3-phosphoethanolamine + H2O <=> Ethanolamine + sn-Glycerol 3-phosphate (R01470, EC 3.1.4.46). Catalysed by glycerophosphoryl diester phosphodiesterase: glpQ.
  CDP-diacylglycerol => Phosphatidylglycerophosphate. CDP-diacylglycerol + sn-Glycerol 3-phosphate <=> CMP + Phosphatidylglycerophosphate (R01801, EC 2.7.8.5). Catalysed by CDP-diacylglycerol---glycerol-3-phosphate 3-phosphatidyltransferase: pgsA (AMED_6283).
  Phosphatidylglycerol => 1,2-Diacyl-sn-glycerol + 1,2-Diacyl-sn-glycerol. Phosphatidylglycerol + H2O <=> 1,2-Diacyl-sn-glycerol + sn-Glycerol 3-phosphate (R02027, EC 3.1.4.3). Catalysed by phospholipase C: plcC.
  CDP-diacylglycerol + Phosphatidylglycerol => Cardiolipin. Phosphatidylglycerol + CDP-diacylglycerol <=> Cardiolipin + CMP (R02030, EC 2.7.8.41). Catalysed by cardiolipin synthase (CMP-forming): pgsA (AMED_4992).

This pathway is Glycerophospholipid metabolism - Amycolatopsis mediterranei U32.
KEGG pathway amd00564
Class: Metabolism > Lipid metabolism

[Modules complete in this genome]
  Phosphatidylcholine (PC) biosynthesis, PE => PC (M00091)
  Phosphatidylethanolamine (PE) biosynthesis, PA => PS => PE (M00093)
